One subsystem of AGORA2 Salmonella enterica subsp enterica serovar Montevideo str IA 2010008286, a genome-scale metabolic model of Salmonella enterica subsp enterica serovar Montevideo str IA 2010008286, version 2.01: 8 reactions and 5 genes.

1. 2-Inosose dehydratase, EC 4.2.1.44
   2-Inosose => D-2,3-Diketo 4-deoxy-epi-inositol + H2O  (cytosol)
   Genes: SEEM8286_RS24765
   MetaNetX MNXR73960

2. D-2,3-Diketo 4-deoxy-epi-inositol dehydratase, EC 3.7.1
   D-2,3-Diketo 4-deoxy-epi-inositol + H2O => 2-deoxy-5-keto-D-gluconic acid + H+  (cytosol)
   Genes: SEEM8286_RS24795
   MetaNetX MNXR87216

3. 5-deoxy-glucuronate isomerase (EC 5.3.1.-), EC 5.3.1.30
   5-Deoxy glucuronic acid <=> 2-deoxy-5-keto-D-gluconic acid  (cytosol)
   Genes: SEEM8286_RS24750
   MetaNetX MNXR18179

4. 2-Deoxy-5-Keto-D-gluconate kinase, EC 2.7.1.92
   ATP + 2-deoxy-5-keto-D-gluconic acid => ADP + 6-phosphonato-5-dehydro-2-deoxy-D-gluconate(3-) + H+  (cytosol)
   Genes: SEEM8286_RS24750 and SEEM8286_RS24790
   MetaNetX MNXR8291

5. D-2,3-Dikety 4-deoxy-epi-inisitol dehydratase, EC 3.7.1.22
   D-2,3-Diketo 4-deoxy-epi-inositol + H2O => 5-Deoxy glucuronic acid + H+  (cytosol)
   Genes: SEEM8286_RS24795
   MetaNetX MNXR75503

6. Myo-Inositol 1-Phosphatase, EC 3.1.3.25
   H2O + 1D-myo-inositol 1-phosphate(2-) => myo-inositol + phosphate  (cytosol)
   Genes: SEEM8286_RS34910
   Rhea 27673; KEGG R01185; MetaNetX MNXR101570

7. Myo-Inositol 3-Phosphatase, EC 3.1.3.25
   H2O + 1D-myo-inositol 3-phosphate(2-) => myo-inositol + phosphate  (cytosol)
   Genes: SEEM8286_RS34910
   Rhea 30742; KEGG R01187; MetaNetX MNXR101574

8. Myo-Inositol 4-Phosphatase, EC 3.1.3.25
   H2O + 1D-myo-inositol 4-phosphate(2-) => myo-inositol + phosphate  (cytosol)
   Genes: SEEM8286_RS34910
   Rhea 30738; KEGG R01186; MetaNetX MNXR101579

Subsystem: Inositol phosphate metabolism